Escherichia coli str. K-12 substr. MG1655 (dsd5kq/UVA-iGEM-2025-Model-): Glutamate Metabolism
Organism: Escherichia coli str. K-12 substr. MG1655
6 reactions and 9 genes.

- L-Glutamine + H2O -> L-Glutamate + Ammonium in the periplasm. Glutaminase (EC 1.4.1.13, 1.4.7.1, 3.5.1.2, 3.5.1.38, 4.3.3.6, 6.3.4.2, 6.3.5.2, 6.3.5.4, 6.3.5.5), encoded by ansB. Rhea 15889, 15890; KEGG R00256; MetaNetX MNXR100030.
- L-Glutamine + H2O -> L-Glutamate + Ammonium in the cytosol. Glutaminase (EC 1.4.1.13, 1.4.7.1, 3.5.1.2, 3.5.1.38, 4.3.3.6, 6.3.4.2, 6.3.5.2, 6.3.5.4, 6.3.5.5), encoded by glsA or glsB. Rhea 15889, 15890; KEGG R00256; MetaNetX MNXR100030.
- L-Glutamate + H+ -> 4-Aminobutanoate + CO2 in the cytosol. Glutamate Decarboxylase (EC 4.1.1.15), encoded by gadA or gadB. Rhea 17785, 17786; KEGG R00261; MetaNetX MNXR95942.
- L-Glutamate + H2O + NADP+ <-> 2-Oxoglutarate + H+ + NADPH + Ammonium in the cytosol. Glutamate dehydrogenase (NADP) (EC 1.4.1.13, 1.4.1.3, 1.4.1.4), encoded by gdhA. Rhea 11612, 11613; KEGG R00248; MetaNetX MNXR100086.
- 2-Oxoglutarate + L-Glutamine + H+ + NADPH -> 2 L-Glutamate + NADP+ in the cytosol. Glutamate synthase (NADPH) (EC 1.4.1.13), encoded by gltD and gltB. Rhea 15501, 15502; KEGG R00114; MetaNetX MNXR100291.
- ATP + L-Glutamate + Ammonium -> ADP + L-Glutamine + H+ + Phosphate in the cytosol. Glutamine synthetase (EC 6.3.1.2), encoded by glnA. Rhea 16169, 16170; KEGG R00253; MetaNetX MNXR100024.